One subsystem of Lactobacillus paracasei subsp. paracasei Lpp22 (Tjmoutinho/Lactobacillus), a genome-scale metabolic model of Lacticaseibacillus paracasei subsp. paracasei Lpp22: 5 reactions and 4 genes.
The model file names no subsystems; reactions are grouped by the subsystem or pathway that their identifiers have in BiGG, VMH, KEGG or MetaCyc, so a group may be only a fragment of its pathway.

1. glycolaldehyde:NAD+ oxidoreductase, EC 1.2.1.21
   H2O + NAD + Glycolaldehyde => NADH + 2 H+ + Glycolate  (cytosol)
   Genes: 1256221_._3_._peg_._2179

2. Glycolate:NADP+ oxidoreductase, EC 1.1.1.26, 1.1.1.79
   NADP + Glycolate <=> NADPH + Glyoxalate + H+  (cytosol)
   Genes: 1256221_._3_._peg_._1716 and 1256221_._3_._peg_._1716

3. Glycolate:NAD+ oxidoreductase, EC 1.1.1.26, 1.1.1.29, 1.1.99.14
   NAD + Glycolate <=> NADH + Glyoxalate + H+  (cytosol)
   Genes: (1256221_._3_._peg_._1716 and 1256221_._3_._peg_._1716) or 1256221_._3_._peg_._1716

4. glycine synthase, EC 1.4.4.2, 1.8.1.4, 2.1.2.10
   NAD + Glycine + Tetrahydrofolate <=> NADH + CO2 + NH3 + 5-10-Methylenetetrahydrofolate  (cytosol)
   Genes: 1256221_._3_._peg_._78

5. 2-Phosphoglycolate phosphohydrolase, EC 3.1.3.18
   H2O + 2-Phosphoglycolate => Phosphate + Glycolate  (cytosol)
   Genes: 1256221_._3_._peg_._2032

Subsystem: Glyoxylate and dicarboxylate metabolism